# Nitrogen cycle - Neisseria bacilliformis
KEGG pathway nbc01310
Organism: Neisseria bacilliformis (Prokaryotes > Bacteria > Betaproteobacteria > Neisseria)
Derived from the reference map by orthology, which does not show that the pathway is active here.
Class: Pathway map

Denitrification, nitrate => nitrogen (module M00529, partly present)
Step 1: Nitrate => Nitrite. Nitrite + Acceptor + H2O <=> Nitrate + Reduced acceptor (R00798, EC 1.7.99.-). Catalysed by nitrate reductase / nitrite oxidoreductase, alpha subunit: H3L91_06880; nitrate reductase / nitrite oxidoreductase, beta subunit: narH (H3L91_06870); nitrate reductase gamma subunit: narI (H3L91_06860).
Step 2: Nitrite => Nitric oxide. Nitric oxide + H2O + Ferricytochrome c <=> Nitrite + Ferrocytochrome c + H+ (R00783, EC 1.7.2.1). Catalysed by nitrite reductase (NO-forming): nirK (H3L91_08520). Alternatively: Nitric oxide + H2O + Oxidized azurin <=> Nitrite + Reduced azurin + H+ (R00785, EC 1.7.2.1). Catalysed by nitrite reductase (NO-forming): nirK.
Step 3: Nitric oxide => Nitrous oxide. 2 Nitric oxide + 2 Ferrocytochrome c + 2 H+ <=> Nitrous oxide + 2 Ferricytochrome c + H2O (R00294, EC 1.7.2.5). Catalysed by nitric oxide reductase subunit B: H3L91_08530.
Step 4: Nitrous oxide => Nitrogen. Reaction R02804. No gene is listed for this step.

Further reactions
Nitrate => Nitrite. Nitrate + Hydroquinone <=> Nitrite + Quinone + H2O (R09497, EC 1.7.5.1). Catalysed by nitrate reductase / nitrite oxidoreductase, alpha subunit: H3L91_06880; nitrate reductase / nitrite oxidoreductase, beta subunit: narH; nitrate reductase gamma subunit: narI.
